One subsystem of 186192.0 (lanl/friendlyNets), a genome-scale metabolic model of Marinithermus hydrothermalis: 3 reactions and 3 genes.
The model file names no subsystems; reactions are grouped by the subsystem or pathway that their identifiers have in BiGG, VMH, KEGG or MetaCyc, so a group may be only a fragment of its pathway.

1. GTP:alpha-D-mannose-1-phosphate guanylyltransferase, EC 2.7.7.13
   GTP + D-Mannose1-phosphate -> GDP-mannose + PPi  (cytosol)
   Genes: AEB11481.1 or AEB11245.1

2. ATP:D-mannose 6-phosphotransferase, EC 2.7.1.1, 2.7.1.7
   D-Mannose + ATP -> D-mannose-6-phosphate + ADP + H+  (cytosol)
   Genes: AEB12525.1

3. GDP:D-mannose-1-phosphate guanylyltransferase, EC 2.7.7.22
   GDP + D-Mannose1-phosphate -> Phosphate + GDP-mannose  (cytosol)
   Genes: AEB11481.1 or AEB11245.1

Genes: AEB11481.1, AEB11245.1, AEB12525.1

Subsystem: Fructose and mannose metabolism